Cardiolipin Biosynthesis CL(15:0/15:0/18:1(11Z)/22:0) (SMP0097731, PW098754)

Organism: Drosophila melanogaster
Category: Metabolite Pathway / Metabolic

Summary
Cardiolipin (CL) is an important component of the inner mitochondrial membrane where it constitutes about 20% of the total lipid composition. It is essential for the optimal function of numerous enzymes that are involved in mitochondrial energy metabolism (Wikipedia). Cardiolipin biosynthesis occurs mainly in the mitochondria, but there also exists an alternative synthesis route for CDP-diacylglycerol that takes place in the endoplasmic reticulum. This second route may supplement this pathway. All membrane-localized enzymes are coloured dark green in the image. First, dihydroxyacetone phosphate (or glycerone phosphate) from glycolysis is used by the cytosolic enzyme glycerol-3-phosphate dehydrogenase [NAD(+)] to synthesize sn-glycerol 3-phosphate. Second, the mitochondrial outer membrane enzyme glycerol-3-phosphate acyltransferase esterifies an acyl-group to the sn-1 position of sn-glycerol 3-phosphate to form 1-acyl-sn-glycerol 3-phosphate (lysophosphatidic acid or LPA). Third, the enzyme 1-acyl-sn-glycerol-3-phosphate acyltransferase converts LPA into phosphatidic acid (PA or 1,2-diacyl-sn-glycerol 3-phosphate) by esterifying an acyl-group to the sn-2 position of the glycerol backbone. PA is then transferred to the inner mitochondrial membrane to continue cardiolipin synthesis. Fourth, magnesium-dependent phosphatidate cytidylyltransferase catalyzes the conversion of PA into CDP-diacylglycerol. Fifth, CDP-diacylglycerol--glycerol-3-phosphate 3-phosphatidyltransferase synthesizes phosphatidylglycerophosphate (PGP). Sixth, phosphatidylglycerophosphatase and protein-tyrosine phosphatase dephosphorylates PGP to form phosphatidylglycerol (PG). Last, cardiolipin synthase catalyzes the synthesis of cardiolipin by transferring a phosphatidyl group from a second CDP-diacylglycerol to PG. It requires a divalent metal cation cofactor.

Proteins
Phosphatidate cytidylyltransferase (CdsA-RA, B6IDT4); BcDNA.GH07066 (mino, Q9Y137); 1-acyl-sn-glycerol-3-phosphate acyltransferase (Agpat1, Q9VYJ4); Glycerol-3-phosphate dehydrogenase [NAD(+)], cytoplasmic (Gpdh, Q9VML0); CDP-diacylglycerol--glycerol-3-phosphate 3-phosphatidyltransferase (PL D, Q9VE36); Phosphatidylglycerophosphatase and protein-tyrosine phosphatase 1 (PTPMT1, Q9VCI6); Probable cardiolipin synthase (CMP-forming) (CLS, Q9VBN4)

Metabolites
CDP-DG(15:0/15:0); CDP-DG(18:1(11Z)/22:0); CL(15:0/15:0/18:1(11Z)/22:0); Coenzyme A; Cytidine monophosphate; Cytidine triphosphate; Dihydroxyacetone phosphate; Glycerol 3-phosphate; Hydrogen Ion; LPA(15:0/0:0); NAD; NADH; PA(15:0/15:0); PG(15:0/15:0); PGP(15:0/15:0); Pentadecanoyl-CoA; Phosphate; Pyrophosphate; Water

Reactions and transport
1. NADH + Dihydroxyacetone phosphate + Hydrogen Ion => NAD + Glycerol 3-phosphate; enzyme: Glycerol-3-phosphate dehydrogenase [NAD(+)], cytoplasmic (Gpdh)
2. Pentadecanoyl-CoA + Glycerol 3-phosphate => Coenzyme A + LPA(15:0/0:0); enzyme: BcDNA.GH07066 (mino)
3. Pentadecanoyl-CoA + LPA(15:0/0:0) => Coenzyme A + PA(15:0/15:0); enzyme: 1-acyl-sn-glycerol-3-phosphate acyltransferase (Agpat1)
4. Transport: PA(15:0/15:0) [Mitochondrial Outer Membrane] => PA(15:0/15:0) [Mitochondrial Inner Membrane]
5. Cytidine triphosphate + PA(15:0/15:0) => CDP-DG(15:0/15:0) + Pyrophosphate; enzyme: Phosphatidate cytidylyltransferase (CdsA-RA); EC 2.7.7.41
6. CDP-DG(15:0/15:0) + Glycerol 3-phosphate => Cytidine monophosphate + PGP(15:0/15:0); enzyme: CDP-diacylglycerol--glycerol-3-phosphate 3-phosphatidyltransferase (PL D); EC 2.7.8.5
7. Water + PGP(15:0/15:0) => PG(15:0/15:0) + Phosphate; enzyme: Phosphatidylglycerophosphatase and protein-tyrosine phosphatase 1 (PTPMT1)
8. CDP-DG(18:1(11Z)/22:0) + PG(15:0/15:0) => Cytidine monophosphate + CL(15:0/15:0/18:1(11Z)/22:0); enzyme: Probable cardiolipin synthase (CMP-forming) (CLS)

Linked pathways
Glycolysis via Dihydroxyacetone phosphate

References
PMID 21676256, PMID 22409430, PMID 21985965, PMID 10731132, PMID 12537568, PMID 12537572